Transport, extracellular in an organism or community that the file does not name
Subsystem of SRR9206270.asm1 (Gibbons-Lab/2021_microbiome_course_data), a genome-scale metabolic model of an organism or community that the file does not name. It holds 43 reactions and 30 genes.
The model file names no subsystems; reactions are grouped by the subsystem or pathway that their identifiers have in BiGG, VMH, KEGG or MetaCyc, so a group may be only a fragment of its pathway.

- L Arabinitol [extracellular space] ⇌ L Arabinitol [cytosol]. L arabinitol transport via passive diffusion, no gene assigned.
- Acetaldehyde [extracellular space] ⇌ Acetaldehyde [cytosol]. Acetaldehyde reversible transport, spontaneous (no gene).
- N-Acetyl-L-glutamate [cytosol] ⇌ N-Acetyl-L-glutamate [extracellular space]. Transport of N-Acetyl-L-Glutamate, Diffusion, no gene assigned.
- L-Alanine [extracellular space] + H+ [extracellular space] → L-Alanine [cytosol] + H+ [cytosol]. L alanine reversible transport via proton symport, encoded by k141_14_29.
- L-Alanine [extracellular space] + Sodium [extracellular space] → L-Alanine [cytosol] + Sodium [cytosol]. Alanine-Sodium symporter, encoded by k141_14_29 or k141_85_139.
- L-Asparagine [extracellular space] + Sodium [extracellular space] → L-Asparagine [cytosol] + Sodium [cytosol]. L-asparagine transport in via sodium symport, encoded by k141_85_139.
- Benzoate [extracellular space] ⇌ Benzoate [cytosol]. Benzoate transport (diffusion), spontaneous (no gene).
- ATP [cytosol] + 2 Calcium [cytosol] + H2O [cytosol] → ADP [cytosol] + 2 Calcium [extracellular space] + H+ [extracellular space] + Phosphate [cytosol]. CAATPS, encoded by k141_53_26.
- CO2 [extracellular space] ⇌ CO2 [cytosol]. CO2 transporter via diffusion, spontaneous (no gene).
- ATP [cytosol] + Deoxyribose [extracellular space] + H2O [cytosol] → ADP [cytosol] + Deoxyribose [cytosol] + H+ [cytosol] + Phosphate [cytosol]. Deoxyribose transport via ABC system, encoded by k141_120_11.
- H+ [extracellular space] + D-Lactate [extracellular space] → H+ [cytosol] + D-Lactate [cytosol]. D lactate transport via proton symport, encoded by k141_32_57.
- Fe2+ [extracellular space] → Fe2+ [cytosol]. Iron  II  transport, encoded by k141_120_2 or k141_14_38 or k141_30_19 or k141_42_199.
- Glycolaldehyde [extracellular space] ⇌ Glycolaldehyde [cytosol]. Glycoaldehydye reversible transport, no gene assigned.
- D-Glucose [extracellular space] + H+ [extracellular space] → D-Glucose [cytosol] + H+ [cytosol]. D-glucose transport in via proton symport, encoded by k141_116_6 or k141_85_115.
- D-Glyceraldehyde [extracellular space] ⇌ D-Glyceraldehyde [cytosol]. Glyceraldehyde facilitated diffusion, encoded by k141_87_166.
- Glycolate [extracellular space] ⇌ Glycolate [cytosol]. Glycolate transport via diffusion, no gene assigned.
- Glycolate [extracellular space] + H+ [extracellular space] → Glycolate [cytosol] + H+ [cytosol]. Glycolate transport via proton symport, reversible, encoded by k141_32_57.
- Glycerol [cytosol] ⇌ Glycerol [extracellular space]. Glycerol transport via channel, encoded by k141_87_166.
- Glycine [extracellular space] + H+ [extracellular space] → Glycine [cytosol] + H+ [cytosol]. Glycine reversible transport via proton symport, encoded by k141_14_29.
- Glycine [extracellular space] + Sodium [extracellular space] → Glycine [cytosol] + Sodium [cytosol]. Glycine transport via sodium symport, encoded by k141_85_139.
- Guanine [extracellular space] ⇌ Guanine [cytosol]. Guanine transport, encoded by k141_22_216.
- H2O [extracellular space] ⇌ H2O [cytosol]. H2O transport via diffusion, encoded by k141_116_6 or k141_5_149 or k141_87_166 (can also be spontaneous).
- H+ [extracellular space] + Potassium [extracellular space] → H+ [cytosol] + Potassium [cytosol]. Potassium reversible transport  via proton symport, encoded by k141_112_3 or (k141_112_3 and k141_57_3).
- H+ [extracellular space] + Lactose [extracellular space] → H+ [cytosol] + Lactose [cytosol]. Lactose transport via proton symport, no gene assigned.
- H+ [extracellular space] + L-Lactate [extracellular space] → H+ [cytosol] + L-Lactate [cytosol]. L lactate reversible transport via proton symport, encoded by k141_32_57.
- H+ [extracellular space] + D-Mannose [extracellular space] → H+ [cytosol] + D-Mannose [cytosol]. D mannose transport in via proton symport, encoded by k141_108_119 or k141_85_104.
- Sodium [extracellular space] → Sodium [cytosol]. Sodium transport (uniport), encoded by k141_116_6 or k141_37_58.
- H+ [extracellular space] + Sodium [cytosol] → H+ [cytosol] + Sodium [extracellular space]. Sodium proton antiporter  HNA is 11, encoded by k141_124_7 or k141_87_107 or k141_94_33 or k141_95_52.
- Ammonium [extracellular space] ⇌ Ammonium [cytosol]. Ammonia reversible transport, encoded by k141_57_8.
- Nitric oxide [extracellular space] ⇌ Nitric oxide [cytosol]. NO transport (diffusion), no gene assigned.
- Octadecenoate (n-C18:1) [extracellular space] ⇌ Octadecenoate (n-C18:1) [cytosol]. Octadecenoate  n C181  transport in via uniport, no gene assigned.
- Phenylacetaldehyde [cytosol] ⇌ Phenylacetaldehyde [extracellular space]. Phenylacetaldehyde transport  extracellular, no gene assigned.
- Protoheme [extracellular space] ⇌ Protoheme [cytosol]. Heme transport, no gene assigned.
- H+ [extracellular space] + Phosphate [extracellular space] → H+ [cytosol] + Phosphate [cytosol]. Phosphate reversible transport via symport, encoded by k141_112_34 or k141_115_9.
- H+ [extracellular space] + L-Proline [extracellular space] → H+ [cytosol] + L-Proline [cytosol]. L proline reversible transport via proton symport, encoded by k141_87_82.
- Sodium [extracellular space] + L-Proline [extracellular space] → Sodium [cytosol] + L-Proline [cytosol]. Na+/Proline-L symporter, encoded by k141_37_58.
- Ornithine [cytosol] + Putrescine [extracellular space] ⇌ Ornithine [extracellular space] + Putrescine [cytosol]. Putrescine/ornithine antiporter, no gene assigned.
- H+ [extracellular space] + Spermidine [cytosol] → H+ [cytosol] + Spermidine [extracellular space]. Spermidine transport in via proton antiport, no gene assigned.
- H+ [extracellular space] + Succinate [extracellular space] → H+ [cytosol] + Succinate [cytosol]. Succinate transport via proton symport, encoded by k141_52_7.
- Thymine [extracellular space] ⇌ Thymine [cytosol]. Thymine reversible transport via facilated diffusion, encoded by k141_22_216.
- Uracil [extracellular space] ⇌ Uracil [cytosol]. Uracil transport via facilated diffusion, encoded by k141_22_216 or k141_58_122.
- Urea [extracellular space] ⇌ Urea [cytosol]. Urea transport via facilitate diffusion, encoded by k141_116_6 or k141_37_58 or k141_87_166.
- D-Xylose [extracellular space] ⇌ D-Xylose [cytosol]. D xylose reversible transport, encoded by k141_66_103.